Nucleotide metabolism - Mycobacterium seoulense
KEGG pathway mseo01232
Organism: Mycobacterium seoulense (Prokaryotes > Bacteria > Actinomycetota > Mycobacterium)
The steps and any description are KEGG's general ones. This genome's genes are matched to them by orthology.
Class: Pathway map

Deoxyribonucleotide biosynthesis, ADP/GDP/CDP/UDP => dATP/dGTP/dCTP/dUTP (module M00053, complete in this genome):
Step 1: ADP => dADP. dADP + Thioredoxin disulfide + H2O <=> Thioredoxin + ADP (R02017, EC 1.17.4.1). Catalysed by ribonucleoside-diphosphate reductase alpha chain: nrdE (MSEO_03110); ribonucleoside-diphosphate reductase beta chain: nrdF2 (MSEO_03180), MSEO_43270.
Step 2: dADP <=> dATP. ATP + dADP <=> ADP + dATP (R01137, EC 2.7.4.6). Catalysed by nucleoside-diphosphate kinase: ndkA (MSEO_22600).
Step 3: New starting compound: GDP => dGDP. dGDP + Thioredoxin disulfide + H2O <=> GDP + Thioredoxin (R02019, EC 1.17.4.1). Catalysed by ribonucleoside-diphosphate reductase alpha chain: nrdE; ribonucleoside-diphosphate reductase beta chain: nrdF2, MSEO_43270.
Step 4: dGDP <=> dGTP. ATP + dGDP <=> ADP + dGTP (R01857, EC 2.7.4.6). Catalysed by nucleoside-diphosphate kinase: ndkA.
Step 5: New starting compound: CDP => dCDP. dCDP + Thioredoxin disulfide + H2O <=> Thioredoxin + CDP (R02024, EC 1.17.4.1). Catalysed by ribonucleoside-diphosphate reductase alpha chain: nrdE; ribonucleoside-diphosphate reductase beta chain: nrdF2, MSEO_43270.
Step 6: dCDP <=> dCTP. ATP + dCDP <=> ADP + dCTP (R02326, EC 2.7.4.6). Catalysed by nucleoside-diphosphate kinase: ndkA.
Step 7: New starting compound: UDP <=> dUDP. dUDP + Thioredoxin disulfide + H2O <=> Thioredoxin + UDP (R02018, EC 1.17.4.1). Catalysed by ribonucleoside-diphosphate reductase alpha chain: nrdE; ribonucleoside-diphosphate reductase beta chain: nrdF2, MSEO_43270.
Step 8: dUDP <=> dUTP. ATP + dUDP <=> ADP + dUTP (R02331, EC 2.7.4.6). Catalysed by nucleoside-diphosphate kinase: ndkA.

Pyrimidine deoxyribonucleotide biosynthesis, UDP => dTTP (module M00938, complete in this genome):
Step 1: UDP <=> dUDP. Reaction R02018 (nrdE, nrdF2, MSEO_43270), as in step 7 of module M00053.
Step 2: dUDP <=> dUTP. Reaction R02331 (ndkA), as in step 8 of module M00053.
Step 3: dUTP => dUMP. dUTP + H2O <=> dUMP + Diphosphate (R02100, EC 3.6.1.23). Catalysed by dUTP diphosphatase: dut (MSEO_06370).
Step 4: dUMP => dTMP. dUMP + 5,10-Methylenetetrahydrofolate <=> Dihydrofolate + dTMP (R02101, EC 2.1.1.45). Catalysed by thymidylate synthase: thyA (MSEO_05780). Alternatively: 5,10-Methylenetetrahydrofolate + dUMP + NADPH + H+ <=> Tetrahydrofolate + dTMP + NADP+ (R06613, EC 2.1.1.148). Catalysed by thymidylate synthase (FAD): thyX (MSEO_05840).
Step 5: dTMP => dTDP. ATP + dTMP <=> ADP + dTDP (R02094, EC 2.7.4.9). Catalysed by dTMP kinase: tmk (MSEO_51280).
Step 6: dTDP <=> dTTP. ATP + dTDP <=> ADP + dTTP (R02093, EC 2.7.4.6). Catalysed by nucleoside-diphosphate kinase: ndkA.

Guanine ribonucleotide biosynthesis, IMP => GDP,GTP (module M00050, complete in this genome):
Step 1: IMP => Xanthosine 5'-phosphate. IMP + NAD+ + H2O <=> Xanthosine 5'-phosphate + NADH + H+ (R01130, EC 1.1.1.205). Catalysed by IMP dehydrogenase: guaB (MSEO_49670), guaB3 (MSEO_49680).
Step 2: Xanthosine 5'-phosphate => GMP. ATP + Xanthosine 5'-phosphate + Ammonia <=> AMP + Diphosphate + GMP (R01230, EC 6.3.5.2). Catalysed by GMP synthase (glutamine-hydrolysing): guaA (MSEO_49810). Alternatively: ATP + Xanthosine 5'-phosphate + L-Glutamine + H2O <=> AMP + Diphosphate + GMP + L-Glutamate (R01231, EC 6.3.5.2). Catalysed by GMP synthase (glutamine-hydrolysing): guaA.
Step 3: GMP <=> GDP. ATP + GMP <=> ADP + GDP (R00332, EC 2.7.4.8). Catalysed by guanylate kinase: gmk (MSEO_08490).
Step 4: GDP <=> GTP. ATP + GDP <=> ADP + GTP (R00330, EC 2.7.4.6). Catalysed by nucleoside-diphosphate kinase: ndkA.

Pyrimidine ribonucleotide biosynthesis, UMP => UDP/UTP,CDP/CTP (module M00052, complete in this genome):
Step 1: UMP <=> UDP. ATP + UMP <=> ADP + UDP (R00158, EC 2.7.4.22). Catalysed by uridylate kinase: pyrH (MSEO_04790).
Step 2: UDP <=> UTP. ATP + UDP <=> ADP + UTP (R00156, EC 2.7.4.6). Catalysed by nucleoside-diphosphate kinase: ndkA.
Step 3: UTP => CTP. ATP + UTP + Ammonia <=> ADP + Orthophosphate + CTP (R00571, EC 6.3.4.2). Catalysed by CTP synthase: pyrG (MSEO_11830). Alternatively: ATP + UTP + L-Glutamine + H2O <=> ADP + Orthophosphate + CTP + L-Glutamate (R00573, EC 6.3.4.2). Catalysed by CTP synthase: pyrG.
Step 4: CTP <=> CDP. ATP + CDP <=> ADP + CTP (R00570, EC 2.7.4.6). Catalysed by nucleoside-diphosphate kinase: ndkA.

Adenine ribonucleotide biosynthesis, IMP => ADP,ATP (module M00049, complete in this genome):
Step 1: IMP => N6-(1,2-Dicarboxyethyl)-AMP. GTP + IMP + L-Aspartate <=> GDP + Orthophosphate + N6-(1,2-Dicarboxyethyl)-AMP (R01135, EC 6.3.4.4). Catalysed by adenylosuccinate synthase: purA (MSEO_45080).
Step 2: N6-(1,2-Dicarboxyethyl)-AMP => AMP. N6-(1,2-Dicarboxyethyl)-AMP <=> Fumarate + AMP (R01083, EC 4.3.2.2). Catalysed by adenylosuccinate lyase: purB (MSEO_33300).
Step 3: AMP <=> ADP. ATP + AMP <=> 2 ADP (R00127, EC 2.7.4.3). Catalysed by adenylate kinase: adk (MSEO_48850).
Step 4: ADP <=> ATP. ATP + NDP <=> ADP + Nucleoside triphosphate (R00331, EC 2.7.4.6). Catalysed by nucleoside-diphosphate kinase: ndkA.

Further reactions:
Adenosine => Inosine. Adenosine + H2O <=> Inosine + Ammonia (R01560, EC 3.5.4.4). Catalysed by adenosine deaminase: add (MSEO_50390); purine-nucleoside/S-methyl-5'-thioadenosine phosphorylase / adenosine deaminase: MSEO_18360.
Inosine <=> Hypoxanthine. Inosine + Orthophosphate <=> Hypoxanthine + alpha-D-Ribose 1-phosphate (R01863, EC 2.4.2.1). Catalysed by purine-nucleoside phosphorylase: punA (MSEO_50500); purine-nucleoside/S-methyl-5'-thioadenosine phosphorylase / adenosine deaminase: MSEO_18360.
Guanosine <=> Guanine. Guanosine + Orthophosphate <=> Guanine + alpha-D-Ribose 1-phosphate (R02147, EC 2.4.2.1). Catalysed by purine-nucleoside phosphorylase: punA; purine-nucleoside/S-methyl-5'-thioadenosine phosphorylase / adenosine deaminase: MSEO_18360.
Adenine <=> AMP. AMP + Diphosphate <=> Adenine + 5-Phospho-alpha-D-ribose 1-diphosphate (R00190, EC 2.4.2.7). Catalysed by adenine phosphoribosyltransferase: apt (MSEO_07850).
Hypoxanthine => IMP. IMP + Diphosphate <=> Hypoxanthine + 5-Phospho-alpha-D-ribose 1-diphosphate (R01132, EC 2.4.2.8). Catalysed by hypoxanthine phosphoribosyltransferase: hpt (MSEO_35260).
GMP => IMP. IMP + Ammonia + NADP+ <=> GMP + NADPH + H+ (R01134, EC 1.7.1.7). Catalysed by GMP reductase: MSEO_14230.
dGTP => Deoxyguanosine. dGTP + H2O <=> Deoxyguanosine + Triphosphate (R01856, EC 3.1.5.1). Catalysed by dGTPase: dgt (MSEO_21500).
Deoxyguanosine <=> Guanine. Deoxyguanosine + Orthophosphate <=> Guanine + 2-Deoxy-D-ribose 1-phosphate (R01969, EC 2.4.2.1). Catalysed by purine-nucleoside phosphorylase: punA.
Guanine => GMP. GMP + Diphosphate <=> Guanine + 5-Phospho-alpha-D-ribose 1-diphosphate (R01229, EC 2.4.2.8). Catalysed by hypoxanthine phosphoribosyltransferase: hpt.
dGMP <=> dGDP. ATP + dGMP <=> ADP + dGDP (R02090, EC 2.7.4.8). Catalysed by guanylate kinase: gmk.
Uracil => UMP. UMP + Diphosphate <=> Uracil + 5-Phospho-alpha-D-ribose 1-diphosphate (R00966, EC 2.4.2.9). Catalysed by uracil phosphoribosyltransferase: upp (MSEO_50470); pyrimidine operon attenuation protein / uracil phosphoribosyltransferase: pyrR (MSEO_08400).
CMP <=> CDP. ATP + CMP <=> ADP + CDP (R00512, EC 2.7.4.25). Catalysed by CMP/dCMP kinase: cmk (MSEO_11910).
Cytidine => Uridine. Cytidine + H2O <=> Uridine + Ammonia (R01878, EC 3.5.4.5). Catalysed by cytidine deaminase: cdd (MSEO_50370).
dUMP => dUDP. ATP + dUMP <=> ADP + dUDP (R02098, EC 2.7.4.9). Catalysed by dTMP kinase: tmk.
dCMP <=> dCDP. ATP + dCMP <=> ADP + dCDP (R01665, EC 2.7.4.25). Catalysed by CMP/dCMP kinase: cmk.
Deoxycytidine => Deoxyuridine. Deoxycytidine + H2O <=> Deoxyuridine + Ammonia (R02485, EC 3.5.4.5). Catalysed by cytidine deaminase: cdd.
dCTP => dUTP. dCTP + H2O <=> dUTP + Ammonia (R02325, EC 3.5.4.13). Catalysed by dCTP deaminase: dcd (MSEO_44510).
Thymidine <=> Thymine. Thymidine + Orthophosphate <=> Thymine + 2-Deoxy-D-ribose 1-phosphate (R01570, EC 2.4.2.4). Catalysed by thymidine phosphorylase: deoA (MSEO_50380).
dTTP => dTMP. dTTP + H2O <=> dTMP + Diphosphate (R11323, EC 3.6.1.9, 3.6.1.-). Catalysed by nucleoside triphosphate diphosphatase: MSEO_27800; nucleoside triphosphate pyrophosphatase: MSEO_50880.
Inosine => Hypoxanthine. Inosine + H2O <=> Hypoxanthine + D-Ribose (R01770, EC 3.2.2.1). Catalysed by purine nucleosidase: MSEO_49850.
Adenosine <=> AMP. ATP + Adenosine <=> ADP + AMP (R00185, EC 2.7.1.20). Catalysed by adenosine kinase: adoK (MSEO_18870).
Adenosine => Adenine. Adenosine + H2O <=> Adenine + D-Ribose (R01245, EC 3.2.2.1). Catalysed by purine nucleosidase: MSEO_49850.
Adenosine <=> Adenine. Adenosine + Orthophosphate <=> Adenine + alpha-D-Ribose 1-phosphate (R01561, EC 2.4.2.1). Catalysed by purine-nucleoside phosphorylase: punA; purine-nucleoside/S-methyl-5'-thioadenosine phosphorylase / adenosine deaminase: MSEO_18360.
Xanthine => Xanthosine 5'-phosphate. Xanthosine 5'-phosphate + Diphosphate <=> Xanthine + 5-Phospho-alpha-D-ribose 1-diphosphate (R02142, EC 2.4.2.8). Catalysed by hypoxanthine phosphoribosyltransferase: hpt.
Xanthosine => Xanthine. Xanthosine + H2O <=> Xanthine + D-Ribose (R02143, EC 3.2.2.1). Catalysed by purine nucleosidase: MSEO_49850.
Xanthosine <=> Xanthine. Xanthosine + Orthophosphate <=> Xanthine + alpha-D-Ribose 1-phosphate (R02297, EC 2.4.2.1). Catalysed by purine-nucleoside phosphorylase: punA.
ATP => AMP. ATP + H2O <=> AMP + Diphosphate (R00087, EC 3.6.1.9). Catalysed by nucleoside triphosphate diphosphatase: MSEO_27800.
GTP => GMP. GTP + H2O <=> GMP + Diphosphate (R00426, EC 3.6.1.9). Catalysed by nucleoside triphosphate diphosphatase: MSEO_27800.
UTP => UMP. UTP + H2O <=> UMP + Diphosphate (R00662, EC 3.6.1.9, 3.6.1.-). Catalysed by nucleoside triphosphate diphosphatase: MSEO_27800; nucleoside triphosphate pyrophosphatase: MSEO_50880.
CTP => CMP. CTP + H2O <=> CMP + Diphosphate (R00515, EC 3.6.1.9, 3.6.1.-). Catalysed by nucleoside triphosphate diphosphatase: MSEO_27800; nucleoside triphosphate pyrophosphatase: MSEO_50880.
Guanosine => Guanine. Guanosine + H2O <=> Guanine + D-Ribose (R01677, EC 3.2.2.1). Catalysed by purine nucleosidase: MSEO_49850.
XTP => Xanthosine 5'-phosphate. XTP + H2O <=> Xanthosine 5'-phosphate + Diphosphate (R02720, EC 3.6.1.66). Catalysed by XTP/dITP diphosphohydrolase: rdgB (MSEO_24300).
dIDP <=> dITP. ATP + dIDP <=> ADP + dITP (R03530, EC 2.7.4.6). Catalysed by nucleoside-diphosphate kinase: ndkA.
dITP => 2'-Deoxyinosine 5'-phosphate. dITP + H2O <=> 2'-Deoxyinosine 5'-phosphate + Diphosphate (R03531, EC 3.6.1.66). Catalysed by XTP/dITP diphosphohydrolase: rdgB.
Deoxyinosine <=> Hypoxanthine. Deoxyinosine + Orthophosphate <=> Hypoxanthine + 2-Deoxy-D-ribose 1-phosphate (R02748, EC 2.4.2.1). Catalysed by purine-nucleoside phosphorylase: punA.
IDP <=> ITP. ATP + IDP <=> ADP + ITP (R00722, EC 2.7.4.6). Catalysed by nucleoside-diphosphate kinase: ndkA.
dAMP <=> dADP. ATP + dAMP <=> ADP + dADP (R01547, EC 2.7.4.3). Catalysed by adenylate kinase: adk.
Deoxyadenosine => Deoxyinosine. Deoxyadenosine + H2O <=> Deoxyinosine + Ammonia (R02556, EC 3.5.4.4). Catalysed by adenosine deaminase: add.
Deoxyadenosine <=> Adenine. Deoxyadenosine + Orthophosphate <=> Adenine + 2-Deoxy-D-ribose 1-phosphate (R02557, EC 2.4.2.1). Catalysed by purine-nucleoside phosphorylase: punA.

Modules complete in this genome:
Adenine ribonucleotide biosynthesis, IMP => ADP,ATP (M00049)
Guanine ribonucleotide biosynthesis, IMP => GDP,GTP (M00050)
Pyrimidine ribonucleotide biosynthesis, UMP => UDP/UTP,CDP/CTP (M00052)
Deoxyribonucleotide biosynthesis, ADP/GDP/CDP/UDP => dATP/dGTP/dCTP/dUTP (M00053)
Pyrimidine deoxyribonucleotide biosynthesis, UDP => dTTP (M00938)
